Oxidative Phosphorylation in Weissella koreensis KACC 15510
Subsystem of EMBL GEMs Weissella koreensis KACC 15510, a genome-scale metabolic model of Weissella koreensis KACC 15510. It holds 7 reactions and 7 genes.
The model file names no subsystems; reactions are grouped by the subsystem or pathway that their identifiers have in BiGG, VMH, KEGG or MetaCyc, so a group may be only a fragment of its pathway.

- ATP [cytosol] + H2O [cytosol] + Calcium [extracellular space] → ADP [cytosol] + Calcium [cytosol] + H+ [cytosol] + Phosphate [cytosol]. Calcium transport via ABC system (EC 3.6.3.8), encoded by WKK_RS05045 [WP_013989670_1].
- 4 H+ [cytosol] + 0.5 O2 [cytosol] + Ubiquinol-8 [cytosol] → H2O [cytosol] + Ubiquinone-8 [cytosol] + 4 H+ [periplasm]. Cytochrome oxidase bo3 (ubiquinol-8: 4 protons) (periplasm), no gene assigned.
- L-Lactate + Menaquinone 8 → Menaquinol 8 + Pyruvate in the cytosol. L-Lactate dehydrogenase (menaquinone) (EC 1.1.2.3), no gene assigned.
- H2O + Pyruvate + Ubiquinone-8 → Acetate + CO2 + Ubiquinol-8 in the cytosol. Pyruvate oxidase, encoded by spxB [WP_013989071_1].
- H+ + NADPH + Ubiquinone-8 → NADP+ + Ubiquinol-8 in the cytosol. NADPH Quinone Reductase (Ubiquinone-8), encoded by WKK_RS04300 [WP_013989581_1].
- H+ + NADPH + Ubiquinone → NADP+ + Ubiquinol in the cytosol. QRr, encoded by WKK_RS04300 [WP_013989581_1].
- H+ + NADPH + Oxidized thioredoxin → NADP+ + Reduced thioredoxin in the cytosol. Thioredoxin reductase (NADPH) (EC 1.8.1.9), encoded by trxB [WP_006845074_1] or WKK_RS02310 [WP_013989331_1] or WKK_RS03615 [WP_013989497_1] or trxA [WP_013989555_1].

Genes: WKK_RS05045, WKK_RS04300, spxB, trxB, WKK_RS02310, WKK_RS03615, trxA